# Glutathione metabolism - Pseudomonas sp. AN-1
KEGG pathway psao00480
Organism: Pseudomonas sp. AN-1 (Prokaryotes > Bacteria > other Gammaproteobacteria > Pseudomonas)
Derived from the reference map by orthology, which does not show that the pathway is active here.
Only part of this genome's gene assignments is listed here.
Class: Metabolism > Metabolism of other amino acids

[Glutathione biosynthesis, glutamate => glutathione (module M00118, complete in this genome)]
1) L-Glutamate => gamma-L-Glutamyl-L-cysteine. ATP + L-Glutamate + L-Cysteine <=> ADP + Orthophosphate + gamma-L-Glutamyl-L-cysteine (R00894, EC 6.3.2.2). Catalysed by glutamate---cysteine ligase: gshA (SK095_17620).
2) gamma-L-Glutamyl-L-cysteine => Glutathione. ATP + gamma-L-Glutamyl-L-cysteine + Glycine <=> ADP + Orthophosphate + Glutathione (R00497, EC 6.3.2.3). Catalysed by glutathione synthase: gshB (SK095_13400).

[Further reactions]
  5-Oxoproline => L-Glutamate. ATP + 5-Oxoproline + 2 H2O <=> ADP + Orthophosphate + L-Glutamate (R00251, EC 3.5.2.9). Catalysed by 5-oxoprolinase (ATP-hydrolysing) subunit A: SK095_00360; 5-oxoprolinase (ATP-hydrolysing) subunit B: SK095_00355.
  NADPH + Glutathione disulfide => NADP+ + Glutathione. 2 Glutathione + NADP+ <=> Glutathione disulfide + NADPH + H+ (R00115, EC 1.8.1.7). Catalysed by glutathione reductase (NADPH): gorA (SK095_04095).
  Glutathione => Glutathione disulfide. Hydrogen peroxide + 2 Glutathione <=> Glutathione disulfide + 2 H2O (R00274, EC 1.11.1.9). Catalysed by glutathione peroxidase: SK095_11270, SK095_17885.
  Glutathione => Cys-Gly + L-Glutamate. Glutathione + H2O <=> Cys-Gly + L-Glutamate (R00494, EC 3.4.19.13). Catalysed by gamma-glutamyltranspeptidase / glutathione hydrolase: SK095_20795.
  Cys-Gly => Glycine + L-Cysteine. Cys-Gly + H2O <=> L-Cysteine + Glycine (R00899, EC 3.4.11.1, 3.4.11.2). Catalysed by leucyl aminopeptidase: SK095_18930; aminopeptidase N: pepN (SK095_09000).
  Glutathione + L-Amino acid => (5-L-Glutamyl)-L-amino acid + Cys-Gly. Glutathione + L-Amino acid <=> Cys-Gly + (5-L-Glutamyl)-L-amino acid (R01262, EC 2.3.2.2). Catalysed by gamma-glutamyltranspeptidase / glutathione hydrolase: SK095_20795.
  RX + Glutathione => R-S-Glutathione. RX + Glutathione <=> Halide + R-S-Glutathione (R03522, EC 2.5.1.18). Catalysed by glutathione S-transferase: SK095_06595, SK095_07005, gstA (SK095_20385).
  R-S-Glutathione => R-S-Cysteinylglycine + L-Glutamate. R-S-Glutathione + H2O <=> R-S-Cysteinylglycine + L-Glutamate (R03916, EC 2.3.2.2). Catalysed by gamma-glutamyltranspeptidase / glutathione hydrolase: SK095_20795.
  R-S-Cysteinylglycine => S-Substituted L-cysteine + Glycine. R-S-Cysteinylglycine + H2O <=> S-Substituted L-cysteine + Glycine (R04951, EC 3.4.11.1, 3.4.11.2). Catalysed by leucyl aminopeptidase: SK095_18930; aminopeptidase N: pepN.
  NADP+ => NADPH. Isocitrate + NADP+ <=> 2-Oxoglutarate + CO2 + NADPH + H+ (R00267, EC 1.1.1.42). Catalysed by isocitrate dehydrogenase: SK095_07760.
  NADP+ => NADPH. beta-D-Glucose 6-phosphate + NADP+ <=> D-Glucono-1,5-lactone 6-phosphate + NADPH + H+ (R02736, EC 1.1.1.363, 1.1.1.49). Catalysed by glucose-6-phosphate 1-dehydrogenase: zwf (SK095_14415).
  L-Ornithine => Putrescine. L-Ornithine <=> Putrescine + CO2 (R00670, EC 4.1.1.17). Catalysed by ornithine decarboxylase: speC (SK095_04790), SK095_10995.
  Putrescine => Spermidine. S-Adenosylmethioninamine + Putrescine <=> 5'-Methylthioadenosine + Spermidine (R01920, EC 2.5.1.16). Catalysed by spermidine synthase: speE (SK095_01180).
  Cadaverine => Aminopropylcadaverine. S-Adenosylmethioninamine + Cadaverine <=> 5'-Methylthioadenosine + Aminopropylcadaverine (R08359, EC 2.5.1.16). Catalysed by spermidine synthase: speE.

[Modules complete in this genome]
  Glutathione biosynthesis, glutamate => glutathione (M00118)
